Galactose metabolism in Pseudomonas aeruginosa
Subsystem of Pseudomonas_aeruginosa_BLD18_SEED_model (liaochen1988/Source_code_for_Pseudomonas_Metabolomics_Paper), a genome-scale metabolic model of Pseudomonas aeruginosa. It holds 3 reactions and 4 genes.
The model file names no subsystems; reactions are grouped by the subsystem or pathway that their identifiers have in BiGG, VMH, KEGG or MetaCyc, so a group may be only a fragment of its pathway.

- ATP + D-Tagatose 6-phosphate <-> ADP + H+ + D-Tagatose 1,6-biphosphate in the cytosol_0. ATP:D-tagatose-6-phosphate 1-phosphotransferase (EC 2.7.1.11, 2.7.1.144, 2.7.1.56), encoded by fig|287.6643.peg.1533 and unknown gene.
- UDP-glucose <-> UDP-galactose in the cytosol_0. UDPglucose 4-epimerase (EC 5.1.3.2), encoded by fig|287.6643.peg.967 or fig|287.6643.peg.1963.
- 2-Dehydro-3-deoxy-D-galactonate 6-phosphate <-> Pyruvate + Glyceraldehyde3-phosphate in the cytosol_0. 2 dehydro 3 deoxy D galactonate 6 phosphate D glyceraldehyde 3 phosphate lyase pyruvate forming (EC 4.1.2.21, 4.1.2.55), encoded by fig|287.6643.peg.656.